A KEGG organism pathway
Organism: Nostoc flagelliforme (Prokaryotes > Bacteria > Cyanobacteriota > Nostoc)
Genes are placed on KEGG's reference pathway by orthology. The organism may not use every step.

Reaction sequence 1
1) L-Aspartate => 4-Phospho-L-aspartate. ATP + L-Aspartate <=> ADP + 4-Phospho-L-aspartate (R00480, EC 2.7.2.4). Catalysed by aspartate kinase: COO91_03136.
2) 4-Phospho-L-aspartate => L-Aspartate 4-semialdehyde. L-Aspartate 4-semialdehyde + Orthophosphate + NADP+ <=> 4-Phospho-L-aspartate + NADPH + H+ (R02291, EC 1.2.1.11). Catalysed by aspartate-semialdehyde dehydrogenase: COO91_02361.
3) L-Aspartate 4-semialdehyde => (2S,4S)-4-Hydroxy-2,3,4,5-tetrahydrodipicolinate. L-Aspartate 4-semialdehyde + Pyruvate <=> (2S,4S)-4-Hydroxy-2,3,4,5-tetrahydrodipicolinate + H2O (R10147, EC 4.3.3.7). Catalysed by 4-hydroxy-tetrahydrodipicolinate synthase: COO91_02360.
4) (2S,4S)-4-Hydroxy-2,3,4,5-tetrahydrodipicolinate => 2,3,4,5-Tetrahydrodipicolinate. 2,3,4,5-Tetrahydrodipicolinate + NAD+ + H2O <=> (2S,4S)-4-Hydroxy-2,3,4,5-tetrahydrodipicolinate + NADH + H+ (R04198, EC 1.17.1.8). Catalysed by 4-hydroxy-tetrahydrodipicolinate reductase: COO91_03597. Alternatively: 2,3,4,5-Tetrahydrodipicolinate + NADP+ + H2O <=> (2S,4S)-4-Hydroxy-2,3,4,5-tetrahydrodipicolinate + NADPH + H+ (R04199, EC 1.17.1.8). Catalysed by 4-hydroxy-tetrahydrodipicolinate reductase: COO91_03597.
5) 2,3,4,5-Tetrahydrodipicolinate => LL-2,6-Diaminoheptanedioate. LL-2,6-Diaminoheptanedioate + 2-Oxoglutarate <=> 2,3,4,5-Tetrahydrodipicolinate + L-Glutamate + H2O (R07613, EC 2.6.1.83). Catalysed by LL-diaminopimelate aminotransferase: COO91_01586, COO91_05307.
6) LL-2,6-Diaminoheptanedioate <=> meso-2,6-Diaminoheptanedioate (R02735, EC 5.1.1.7). Catalysed by diaminopimelate epimerase: COO91_06783.
7) meso-2,6-Diaminoheptanedioate => L-Lysine. meso-2,6-Diaminoheptanedioate <=> L-Lysine + CO2 (R00451, EC 4.1.1.20). Catalysed by diaminopimelate decarboxylase: COO91_02925, COO91_08697.

Reaction sequence 2
1) Glycerone phosphate <=> D-Glyceraldehyde 3-phosphate. D-Glyceraldehyde 3-phosphate <=> Glycerone phosphate (R01015, EC 5.3.1.1). Catalysed by triosephosphate isomerase (TIM): COO91_06512.
2) D-Glyceraldehyde 3-phosphate <=> 3-Phospho-D-glyceroyl phosphate. D-Glyceraldehyde 3-phosphate + Orthophosphate + NAD+ <=> 3-Phospho-D-glyceroyl phosphate + NADH + H+ (R01061, EC 1.2.1.12, 1.2.1.59). Catalysed by glyceraldehyde 3-phosphate dehydrogenase (phosphorylating): COO91_00217; glyceraldehyde-3-phosphate dehydrogenase (NAD(P)+) (phosphorylating): COO91_05459. Alternatively: D-Glyceraldehyde 3-phosphate + Orthophosphate + NADP+ <=> 3-Phospho-D-glyceroyl phosphate + NADPH + H+ (R01063, EC 1.2.1.59). Catalysed by glyceraldehyde-3-phosphate dehydrogenase (NAD(P)+) (phosphorylating): COO91_05459.
3) 3-Phospho-D-glyceroyl phosphate <=> 3-Phospho-D-glycerate. ATP + 3-Phospho-D-glycerate <=> ADP + 3-Phospho-D-glyceroyl phosphate (R01512, EC 2.7.2.3). Catalysed by phosphoglycerate kinase: COO91_07090.
4) 3-Phospho-D-glycerate <=> 2-Phospho-D-glycerate. 2-Phospho-D-glycerate <=> 3-Phospho-D-glycerate (R01518, EC 5.4.2.12). Catalysed by 2,3-bisphosphoglycerate-independent phosphoglycerate mutase: COO91_06628.
5) 2-Phospho-D-glycerate <=> Phosphoenolpyruvate. 2-Phospho-D-glycerate <=> Phosphoenolpyruvate + H2O (R00658, EC 4.2.1.11). Catalysed by enolase 1/2/3: COO91_04887.
6) Phosphoenolpyruvate => Pyruvate. ATP + Pyruvate <=> ADP + Phosphoenolpyruvate (R00200, EC 2.7.1.40). Catalysed by pyruvate kinase: COO91_00218, COO91_04750.

Reaction sequence 3
1) Chorismate => Anthranilate. Chorismate + Ammonia <=> Anthranilate + Pyruvate + H2O (R00985, EC 4.1.3.27). Catalysed by anthranilate synthase component I: COO91_01640; anthranilate synthase component II: COO91_03525; anthranilate synthase: COO91_00783. Alternatively: Chorismate + L-Glutamine <=> Anthranilate + Pyruvate + L-Glutamate (R00986, EC 4.1.3.27). Catalysed by anthranilate synthase component I: COO91_01640; anthranilate synthase component II: COO91_03525; anthranilate synthase: COO91_00783.
2) Anthranilate => N-(5-Phospho-D-ribosyl)anthranilate. N-(5-Phospho-D-ribosyl)anthranilate + Diphosphate <=> Anthranilate + 5-Phospho-alpha-D-ribose 1-diphosphate (R01073, EC 2.4.2.18). Catalysed by anthranilate phosphoribosyltransferase: COO91_00790.
3) N-(5-Phospho-D-ribosyl)anthranilate <=> 1-(2-Carboxyphenylamino)-1-deoxy-D-ribulose 5-phosphate (R03509, EC 5.3.1.24). Catalysed by phosphoribosylanthranilate isomerase: COO91_00337, COO91_03205.
4) 1-(2-Carboxyphenylamino)-1-deoxy-D-ribulose 5-phosphate => Indoleglycerol phosphate. 1-(2-Carboxyphenylamino)-1-deoxy-D-ribulose 5-phosphate <=> Indoleglycerol phosphate + CO2 + H2O (R03508, EC 4.1.1.48). Catalysed by indole-3-glycerol phosphate synthase: COO91_00784, COO91_06009.
5) Indoleglycerol phosphate => L-Tryptophan. L-Serine + Indoleglycerol phosphate <=> L-Tryptophan + D-Glyceraldehyde 3-phosphate + H2O (R02722, EC 4.2.1.20). Catalysed by tryptophan synthase alpha chain: COO91_00786, COO91_05142; tryptophan synthase beta chain: COO91_00788, COO91_06013.

Reaction sequence 4
1) L-Aspartate => 4-Phospho-L-aspartate. Reaction R00480 (COO91_03136), as in step 1 of reaction sequence 1.
2) 4-Phospho-L-aspartate => L-Aspartate 4-semialdehyde. Reaction R02291 (COO91_02361), as in step 2 of reaction sequence 1.
3) L-Aspartate 4-semialdehyde => L-Homoserine. L-Homoserine + NAD+ <=> L-Aspartate 4-semialdehyde + NADH + H+ (R01773, EC 1.1.1.3). Catalysed by homoserine dehydrogenase: COO91_04659. Alternatively: L-Homoserine + NADP+ <=> L-Aspartate 4-semialdehyde + NADPH + H+ (R01775, EC 1.1.1.3). Catalysed by homoserine dehydrogenase: COO91_04659.
4) L-Homoserine => O-Phospho-L-homoserine. ATP + L-Homoserine <=> ADP + O-Phospho-L-homoserine (R01771, EC 2.7.1.39). Catalysed by homoserine kinase: COO91_03877.
5) O-Phospho-L-homoserine => L-Threonine. O-Phospho-L-homoserine + H2O <=> L-Threonine + Orthophosphate (R01466, EC 4.2.3.1). Catalysed by threonine synthase: COO91_01899, COO91_01909.

Reaction sequence 5
1) L-Glutamate => N-Acetyl-L-glutamate. Acetyl-CoA + L-Glutamate <=> CoA + N-Acetyl-L-glutamate (R00259, EC 2.3.1.1). Catalysed by amino-acid N-acetyltransferase: COO91_02491; glutamate N-acetyltransferase / amino-acid N-acetyltransferase: COO91_00764, COO91_06174.
2) N-Acetyl-L-glutamate => N-Acetyl-L-glutamate 5-phosphate. ATP + N-Acetyl-L-glutamate <=> ADP + N-Acetyl-L-glutamate 5-phosphate (R02649, EC 2.7.2.8). Catalysed by acetylglutamate kinase: COO91_07218.
3) N-Acetyl-L-glutamate 5-phosphate => N-Acetyl-L-glutamate 5-semialdehyde. N-Acetyl-L-glutamate 5-semialdehyde + Orthophosphate + NADP+ <=> N-Acetyl-L-glutamate 5-phosphate + NADPH + H+ (R03443, EC 1.2.1.38). Catalysed by N-acetyl-gamma-glutamyl-phosphate reductase: COO91_04888, COO91_06053.
4) N-Acetyl-L-glutamate 5-semialdehyde => N-Acetylornithine. N-Acetylornithine + 2-Oxoglutarate <=> N-Acetyl-L-glutamate 5-semialdehyde + L-Glutamate (R02283, EC 2.6.1.11). Catalysed by acetylornithine/N-succinyldiaminopimelate aminotransferase: COO91_03971.
5) N-Acetylornithine => L-Ornithine. N-Acetylornithine + L-Glutamate <=> L-Ornithine + N-Acetyl-L-glutamate (R02282, EC 2.3.1.35). Catalysed by glutamate N-acetyltransferase / amino-acid N-acetyltransferase: COO91_00764, COO91_06174.

Reaction sequence 6
1) D-Fructose 6-phosphate + D-Glyceraldehyde 3-phosphate <=> D-Erythrose 4-phosphate + D-Xylulose 5-phosphate (R01067, EC 2.2.1.1). Catalysed by transketolase: COO91_06695.
2) D-Erythrose 4-phosphate + D-Fructose 6-phosphate <=> Sedoheptulose 7-phosphate + D-Glyceraldehyde 3-phosphate. Sedoheptulose 7-phosphate + D-Glyceraldehyde 3-phosphate <=> D-Erythrose 4-phosphate + D-Fructose 6-phosphate (R08575, EC 2.2.1.2). Catalysed by transaldolase: COO91_00219, COO91_04288, COO91_08514, COO91_08709.
3) Sedoheptulose 7-phosphate + D-Glyceraldehyde 3-phosphate <=> D-Ribose 5-phosphate + D-Xylulose 5-phosphate (R01641, EC 2.2.1.1). Catalysed by transketolase: COO91_06695.
4) D-Xylulose 5-phosphate <=> D-Ribulose 5-phosphate. D-Ribulose 5-phosphate <=> D-Xylulose 5-phosphate (R01529, EC 5.1.3.1). Catalysed by ribulose-phosphate 3-epimerase: COO91_05909.
5) D-Ribulose 5-phosphate <=> D-Ribose 5-phosphate. D-Ribose 5-phosphate <=> D-Ribulose 5-phosphate (R01056, EC 5.3.1.6). Catalysed by ribose 5-phosphate isomerase A: COO91_03788.

Reaction sequence 7
1) Oxaloacetate + Acetyl-CoA => Citrate. Citrate + CoA <=> Acetyl-CoA + H2O + Oxaloacetate (R00351, EC 2.3.3.5). Catalysed by 2-methylcitrate synthase: COO91_02982.
2) Citrate => Isocitrate. Citrate <=> cis-Aconitate + H2O (R01325, EC 4.2.1.3). Catalysed by aconitate hydratase 2 / 2-methylisocitrate dehydratase: COO91_06234. Then: Isocitrate <=> cis-Aconitate + H2O (R01900, EC 4.2.1.3). Catalysed by aconitate hydratase 2 / 2-methylisocitrate dehydratase: COO91_06234. Alternatively: Citrate <=> Isocitrate (R01324, EC 4.2.1.3). Catalysed by aconitate hydratase 2 / 2-methylisocitrate dehydratase: COO91_06234.
3) Isocitrate => 2-Oxoglutarate. Isocitrate + NADP+ <=> Oxalosuccinate + NADPH + H+ (R01899, EC 1.1.1.42). Catalysed by isocitrate dehydrogenase: COO91_02459. Then: Oxalosuccinate <=> 2-Oxoglutarate + CO2 (R00268, EC 1.1.1.42). Catalysed by isocitrate dehydrogenase: COO91_02459. Alternatively: Isocitrate + NADP+ <=> 2-Oxoglutarate + CO2 + NADPH + H+ (R00267, EC 1.1.1.42). Catalysed by isocitrate dehydrogenase: COO91_02459.

Reaction sequence 8
1) L-Glutamate => L-Glutamyl 5-phosphate. ATP + L-Glutamate <=> ADP + L-Glutamyl 5-phosphate (R00239, EC 2.7.2.11). Catalysed by glutamate 5-kinase: COO91_05624.
2) L-Glutamyl 5-phosphate => L-Glutamate 5-semialdehyde. L-Glutamate 5-semialdehyde + Orthophosphate + NADP+ <=> L-Glutamyl 5-phosphate + NADPH + H+ (R03313, EC 1.2.1.41). Catalysed by glutamate-5-semialdehyde dehydrogenase: COO91_06982, COO91_09028.
3) L-Glutamate 5-semialdehyde => (S)-1-Pyrroline-5-carboxylate. L-Glutamate 5-semialdehyde <=> (S)-1-Pyrroline-5-carboxylate + H2O (R03314). Non-enzymatic.
4) (S)-1-Pyrroline-5-carboxylate => L-Proline. L-Proline + NADP+ <=> (S)-1-Pyrroline-5-carboxylate + NADPH + H+ (R01251, EC 1.5.1.2). Catalysed by pyrroline-5-carboxylate reductase: COO91_03216.

Reaction sequence 9
1) Carbamoyl phosphate + L-Ornithine => L-Citrulline. Carbamoyl phosphate + L-Ornithine <=> Orthophosphate + L-Citrulline (R01398, EC 2.1.3.3). Catalysed by ornithine carbamoyltransferase: COO91_06499.
2) L-Citrulline + L-Aspartate => N-(L-Arginino)succinate. ATP + L-Citrulline + L-Aspartate <=> AMP + Diphosphate + N-(L-Arginino)succinate (R01954, EC 6.3.4.5). Catalysed by argininosuccinate synthase: COO91_03629.
3) N-(L-Arginino)succinate => L-Arginine + Fumarate. N-(L-Arginino)succinate <=> Fumarate + L-Arginine (R01086, EC 4.3.2.1). Catalysed by argininosuccinate lyase: COO91_02772.

Reaction sequence 10
1) L-Serine => O-Acetyl-L-serine. L-Serine + Acetyl-CoA <=> O-Acetyl-L-serine + CoA (R00586, EC 2.3.1.30). Catalysed by serine O-acetyltransferase: COO91_01546, COO91_05484, COO91_06866, COO91_07591.
2) O-Acetyl-L-serine + Hydrogen sulfide => L-Cysteine. O-Acetyl-L-serine + Hydrogen sulfide <=> L-Cysteine + Acetate (R00897, EC 2.5.1.47). Catalysed by cysteine synthase: COO91_01548, COO91_05134, COO91_05594, COO91_06382.

Reaction sequence 11 (genes listed for only part of it)
1) Pyruvate => (S)-2-Acetolactate. (S)-2-Acetolactate + CO2 <=> 2 Pyruvate (R00226, EC 2.2.1.6). Catalysed by acetolactate synthase I/II/III large subunit: COO91_03172, COO91_07012; acetolactate synthase I/III small subunit: COO91_02511.
2) (S)-2-Acetolactate <=> 3-Hydroxy-3-methyl-2-oxobutanoic acid (R05071, EC 1.1.1.86). Catalysed by ketol-acid reductoisomerase: COO91_00136, COO91_05312.
3) 3-Hydroxy-3-methyl-2-oxobutanoic acid => (R)-2,3-Dihydroxy-3-methylbutanoate. (R)-2,3-Dihydroxy-3-methylbutanoate + NADP+ <=> 3-Hydroxy-3-methyl-2-oxobutanoic acid + NADPH + H+ (R04440, EC 1.1.1.86). Catalysed by ketol-acid reductoisomerase: COO91_00136, COO91_05312.
Alternative to steps 2-3: (S)-2-Acetolactate => (R)-2,3-Dihydroxy-3-methylbutanoate. (R)-2,3-Dihydroxy-3-methylbutanoate + NADP+ <=> (S)-2-Acetolactate + NADPH + H+ (R04439, EC 1.1.1.86). Catalysed by ketol-acid reductoisomerase: COO91_00136, COO91_05312.
4) (R)-2,3-Dihydroxy-3-methylbutanoate => 3-Methyl-2-oxobutanoic acid. (R)-2,3-Dihydroxy-3-methylbutanoate <=> 3-Methyl-2-oxobutanoic acid + H2O (R04441, EC 4.2.1.9). Catalysed by dihydroxy-acid dehydratase: COO91_04635, COO91_05075.
5) 3-Methyl-2-oxobutanoic acid <=> L-Valine. Reaction R01214. No gene is listed for this step.
6) New starting compound: 2-Oxobutanoate => (S)-2-Aceto-2-hydroxybutanoate. Pyruvate + 2-Oxobutanoate <=> (S)-2-Aceto-2-hydroxybutanoate + CO2 (R08648, EC 2.2.1.6). Catalysed by acetolactate synthase I/II/III large subunit: COO91_03172, COO91_07012; acetolactate synthase I/III small subunit: COO91_02511.
7) (S)-2-Aceto-2-hydroxybutanoate <=> (R)-3-Hydroxy-3-methyl-2-oxopentanoate (R05069, EC 1.1.1.86). Catalysed by ketol-acid reductoisomerase: COO91_00136, COO91_05312.
8) (R)-3-Hydroxy-3-methyl-2-oxopentanoate => (R)-2,3-Dihydroxy-3-methylpentanoate. (R)-2,3-Dihydroxy-3-methylpentanoate + NADP+ <=> (R)-3-Hydroxy-3-methyl-2-oxopentanoate + NADPH + H+ (R05068, EC 1.1.1.86). Catalysed by ketol-acid reductoisomerase: COO91_00136, COO91_05312.
9) (R)-2,3-Dihydroxy-3-methylpentanoate => (S)-3-Methyl-2-oxopentanoic acid. (R)-2,3-Dihydroxy-3-methylpentanoate <=> (S)-3-Methyl-2-oxopentanoic acid + H2O (R05070, EC 4.2.1.9). Catalysed by dihydroxy-acid dehydratase: COO91_04635, COO91_05075.
10) (S)-3-Methyl-2-oxopentanoic acid <=> L-Isoleucine. Reaction R02199. No gene is listed for this step.

Reaction sequence 12 (genes listed for only part of it)
1) 5-Phospho-alpha-D-ribose 1-diphosphate => 1-(5-Phospho-D-ribosyl)-ATP. 1-(5-Phospho-D-ribosyl)-ATP + Diphosphate <=> ATP + 5-Phospho-alpha-D-ribose 1-diphosphate (R01071, EC 2.4.2.17). Catalysed by ATP phosphoribosyltransferase: COO91_02537; ATP phosphoribosyltransferase regulatory subunit: COO91_05665.
2) 1-(5-Phospho-D-ribosyl)-ATP => Phosphoribosyl-AMP. 1-(5-Phospho-D-ribosyl)-ATP + H2O <=> Phosphoribosyl-AMP + Diphosphate (R04035, EC 3.6.1.31). Catalysed by phosphoribosyl-AMP cyclohydrolase / phosphoribosyl-ATP pyrophosphohydrolase: COO91_04212.
3) Phosphoribosyl-AMP => 5-(5-Phospho-D-ribosylaminoformimino)-1-(5-phosphoribosyl)-imidazole-4-carboxamide. Phosphoribosyl-AMP + H2O <=> 5-(5-Phospho-D-ribosylaminoformimino)-1-(5-phosphoribosyl)-imidazole-4-carboxamide (R04037, EC 3.5.4.19). Catalysed by phosphoribosyl-AMP cyclohydrolase / phosphoribosyl-ATP pyrophosphohydrolase: COO91_04212.
4) 5-(5-Phospho-D-ribosylaminoformimino)-1-(5-phosphoribosyl)-imidazole-4-carboxamide <=> N-(5'-Phospho-D-1'-ribulosylformimino)-5-amino-1-(5''-phospho-D-ribosyl)-4-imidazolecarboxamide (R04640, EC 5.3.1.16). Catalysed by phosphoribosylformimino-5-aminoimidazole carboxamide ribotide isomerase: COO91_06673.
5) N-(5'-Phospho-D-1'-ribulosylformimino)-5-amino-1-(5''-phospho-D-ribosyl)-4-imidazolecarboxamide => D-erythro-1-(Imidazol-4-yl)glycerol 3-phosphate. N-(5'-Phospho-D-1'-ribulosylformimino)-5-amino-1-(5''-phospho-D-ribosyl)-4-imidazolecarboxamide + L-Glutamine <=> D-erythro-1-(Imidazol-4-yl)glycerol 3-phosphate + 1-(5'-Phosphoribosyl)-5-amino-4-imidazolecarboxamide + L-Glutamate (R04558, EC 4.3.2.10). Catalysed by imidazole glycerol-phosphate synthase subunit HisF: COO91_06549; imidazole glycerol-phosphate synthase subunit HisH: COO91_04006.
6) D-erythro-1-(Imidazol-4-yl)glycerol 3-phosphate => 3-(Imidazol-4-yl)-2-oxopropyl phosphate. D-erythro-1-(Imidazol-4-yl)glycerol 3-phosphate <=> 3-(Imidazol-4-yl)-2-oxopropyl phosphate + H2O (R03457, EC 4.2.1.19). Catalysed by imidazoleglycerol-phosphate dehydratase: COO91_02426.
7) 3-(Imidazol-4-yl)-2-oxopropyl phosphate => L-Histidinol phosphate. L-Histidinol phosphate + 2-Oxoglutarate <=> 3-(Imidazol-4-yl)-2-oxopropyl phosphate + L-Glutamate (R03243, EC 2.6.1.9). Catalysed by histidinol-phosphate aminotransferase: COO91_02291, COO91_08701.
8) L-Histidinol phosphate => L-Histidinol. Reaction R03013. No gene is listed for this step.
9) L-Histidinol => L-Histidinal. L-Histidinol + NAD+ <=> L-Histidinal + NADH + H+ (R03012, EC 1.1.1.23). Catalysed by histidinol dehydrogenase: COO91_03989.
10) L-Histidinal => L-Histidine. L-Histidinal + H2O + NAD+ <=> L-Histidine + NADH + H+ (R01163, EC 1.1.1.23). Catalysed by histidinol dehydrogenase: COO91_03989.

Reaction sequence 13 (genes listed for only part of it)
1) L-Aspartate => 4-Phospho-L-aspartate. Reaction R00480 (COO91_03136), as in step 1 of reaction sequence 1.
2) 4-Phospho-L-aspartate => L-Aspartate 4-semialdehyde. Reaction R02291 (COO91_02361), as in step 2 of reaction sequence 1.
3) L-Aspartate 4-semialdehyde => L-Homoserine. Reaction R01773 (COO91_04659), as in step 3 of reaction sequence 4. Alternatively: Reaction R01775 (COO91_04659), as in step 3 of reaction sequence 4.
4) L-Homoserine => O-Succinyl-L-homoserine. Succinyl-CoA + L-Homoserine <=> CoA + O-Succinyl-L-homoserine (R01777, EC 2.3.1.46). Catalysed by homoserine O-acetyltransferase/O-succinyltransferase: COO91_01752.
5) O-Succinyl-L-homoserine => L-Cystathionine. Reaction R03260. No gene is listed for this step.
6) From the product of step 3: L-Homoserine => O-Phospho-L-homoserine. Reaction R01771 (COO91_03877), as in step 4 of reaction sequence 4.
7) O-Phospho-L-homoserine => L-Cystathionine. Reaction R13363. No gene is listed for this step.
8) L-Cystathionine => L-Homocysteine. Reaction R01286. No gene is listed for this step.
9) L-Homocysteine => L-Methionine. 5-Methyltetrahydrofolate + L-Homocysteine <=> Tetrahydrofolate + L-Methionine (R00946, EC 2.1.1.13). Catalysed by 5-methyltetrahydrofolate--homocysteine methyltransferase: COO91_04899.

Reaction sequence 14 (genes listed for only part of it)
1) Phosphoenolpyruvate + D-Erythrose 4-phosphate => 2-Dehydro-3-deoxy-D-arabino-heptonate 7-phosphate. Phosphoenolpyruvate + D-Erythrose 4-phosphate + H2O <=> 2-Dehydro-3-deoxy-D-arabino-heptonate 7-phosphate + Orthophosphate (R01826, EC 2.5.1.54). Catalysed by 3-deoxy-7-phosphoheptulonate synthase: COO91_06201; 3-deoxy-7-phosphoheptulonate synthase: COO91_00791, COO91_05389, COO91_06163.
2) 2-Dehydro-3-deoxy-D-arabino-heptonate 7-phosphate => 3-Dehydroquinate. 2-Dehydro-3-deoxy-D-arabino-heptonate 7-phosphate <=> 3-Dehydroquinate + Orthophosphate (R03083, EC 4.2.3.4). Catalysed by 3-dehydroquinate synthase: COO91_00782, COO91_03690.
3) 3-Dehydroquinate => 3-Dehydroshikimate. 3-Dehydroquinate <=> 3-Dehydroshikimate + H2O (R03084, EC 4.2.1.10). Catalysed by 3-dehydroquinate dehydratase II: COO91_03092.
4) 3-Dehydroshikimate => Shikimate. Reaction R02413. No gene is listed for this step.
5) Shikimate => Shikimate 3-phosphate. ATP + Shikimate <=> ADP + Shikimate 3-phosphate (R02412, EC 2.7.1.71). Catalysed by shikimate kinase: COO91_07404.
6) Shikimate 3-phosphate => 5-O-(1-Carboxyvinyl)-3-phosphoshikimate. Phosphoenolpyruvate + Shikimate 3-phosphate <=> Orthophosphate + 5-O-(1-Carboxyvinyl)-3-phosphoshikimate (R03460, EC 2.5.1.19). Catalysed by 3-phosphoshikimate 1-carboxyvinyltransferase: COO91_08682.
7) 5-O-(1-Carboxyvinyl)-3-phosphoshikimate => Chorismate. 5-O-(1-Carboxyvinyl)-3-phosphoshikimate <=> Chorismate + Orthophosphate (R01714, EC 4.2.3.5). Catalysed by chorismate synthase: COO91_03303.

Reaction sequence 15
1) Chorismate <=> Prephenate (R01715, EC 5.4.99.5). Catalysed by chorismate mutase: COO91_04756; chorismate mutase / prephenate dehydrogenase: COO91_00780.
2) Prephenate => Phenylpyruvate. Prephenate <=> Phenylpyruvate + H2O + CO2 (R01373, EC 4.2.1.51). Catalysed by prephenate dehydratase: COO91_04520.
3) Phenylpyruvate => L-Phenylalanine. L-Phenylalanine + 2-Oxoglutarate <=> Phenylpyruvate + L-Glutamate (R00694, EC 2.6.1.1, 2.6.1.9). Catalysed by aspartate aminotransferase: COO91_07007; histidinol-phosphate aminotransferase: COO91_02291, COO91_08701.

Reaction sequence 16
1) Chorismate => Prephenate. Reaction R01715 (COO91_04756, COO91_00780), as in step 1 of reaction sequence 15.
2) Prephenate => 3-(4-Hydroxyphenyl)pyruvate. Prephenate + NAD+ <=> 3-(4-Hydroxyphenyl)pyruvate + CO2 + NADH + H+ (R01728, EC 1.3.1.12). Catalysed by chorismate mutase / prephenate dehydrogenase: COO91_00780.
3) 3-(4-Hydroxyphenyl)pyruvate => L-Tyrosine. L-Tyrosine + 2-Oxoglutarate <=> 3-(4-Hydroxyphenyl)pyruvate + L-Glutamate (R00734, EC 2.6.1.1, 2.6.1.9). Catalysed by aspartate aminotransferase: COO91_07007; histidinol-phosphate aminotransferase: COO91_02291, COO91_08701.

Reaction sequence 17 (genes listed for only part of it)
1) Pyruvate => (R)-2-Methylmalate. Reaction R07399. No gene is listed for this step.
2) (R)-2-Methylmalate => 2-Methylmaleate. (R)-2-Methylmalate <=> 2-Methylmaleate + H2O (R03896, EC 4.2.1.35). Catalysed by 3-isopropylmalate/(R)-2-methylmalate dehydratase large subunit: COO91_02954; 3-isopropylmalate/(R)-2-methylmalate dehydratase small subunit: COO91_02953.
3) 2-Methylmaleate => D-erythro-3-Methylmalate. 2-Methylmaleate + H2O <=> D-erythro-3-Methylmalate (R03898, EC 4.2.1.35). Catalysed by 3-isopropylmalate/(R)-2-methylmalate dehydratase large subunit: COO91_02954; 3-isopropylmalate/(R)-2-methylmalate dehydratase small subunit: COO91_02953.
4) D-erythro-3-Methylmalate => 2-Oxobutanoate. 2-Oxobutanoate + CO2 + NADH + H+ <=> D-erythro-3-Methylmalate + NAD+ (R00994, EC 1.1.1.85). Catalysed by 3-isopropylmalate dehydrogenase: COO91_04713.

Reaction sequence 18 (genes listed for only part of it)
1) D-Ribulose 5-phosphate + Formaldehyde <=> D-arabino-Hex-3-ulose 6-phosphate. Reaction R05338. No gene is listed for this step.
2) D-arabino-Hex-3-ulose 6-phosphate <=> D-Fructose 6-phosphate. Reaction R05339. No gene is listed for this step.
3) D-Fructose 6-phosphate <=> D-Fructose 1,6-bisphosphate. ATP + D-Fructose 6-phosphate <=> ADP + D-Fructose 1,6-bisphosphate (R00756, EC 2.7.1.11). Catalysed by ATP-dependent phosphofructokinase / diphosphate-dependent phosphofructokinase: COO91_05693.
4) D-Fructose 1,6-bisphosphate <=> D-Glyceraldehyde 3-phosphate. D-Fructose 1,6-bisphosphate <=> Glycerone phosphate + D-Glyceraldehyde 3-phosphate (R01068, EC 4.1.2.13). Catalysed by fructose-bisphosphate aldolase, class II: COO91_03022; fructose-bisphosphate aldolase, class I: COO91_07008.

Further reactions
N-Succinyl-2-L-amino-6-oxoheptanedioate => N-Succinyl-LL-2,6-diaminoheptanedioate. N-Succinyl-LL-2,6-diaminoheptanedioate + 2-Oxoglutarate <=> N-Succinyl-2-L-amino-6-oxoheptanedioate + L-Glutamate (R04475, EC 2.6.1.17). Catalysed by acetylornithine/N-succinyldiaminopimelate aminotransferase: COO91_03971.
L-Threonine => 2-Oxobutanoate. L-Threonine <=> 2-Oxobutanoate + Ammonia (R00996, EC 4.3.1.19). Catalysed by threonine dehydratase: COO91_02072.
L-Methionine => S-Adenosyl-L-methionine. Orthophosphate + Diphosphate + S-Adenosyl-L-methionine <=> ATP + L-Methionine + H2O (R00177, EC 2.5.1.6). Catalysed by S-adenosylmethionine synthetase: COO91_04662.
2-Oxoglutarate + Acetyl-CoA => (R)-2-Hydroxybutane-1,2,4-tricarboxylate. Acetyl-CoA + H2O + 2-Oxoglutarate <=> (R)-2-Hydroxybutane-1,2,4-tricarboxylate + CoA (R00271, EC 2.3.3.14). Catalysed by homocitrate synthase: COO91_05563.
3-Phospho-D-glycerate <=> 3-Phosphonooxypyruvate. 3-Phospho-D-glycerate + NAD+ <=> 3-Phosphonooxypyruvate + NADH + H+ (R01513, EC 1.1.1.95). Catalysed by D-3-phosphoglycerate dehydrogenase / 2-oxoglutarate reductase: COO91_00624.
L-Arogenate => L-Phenylalanine. L-Arogenate <=> L-Phenylalanine + H2O + CO2 (R00691, EC 4.2.1.51). Catalysed by prephenate dehydratase: COO91_04520.
D-Ribose 5-phosphate => 5-Phospho-alpha-D-ribose 1-diphosphate. ATP + D-Ribose 5-phosphate <=> AMP + 5-Phospho-alpha-D-ribose 1-diphosphate (R01049, EC 2.7.6.1). Catalysed by ribose-phosphate pyrophosphokinase: COO91_07569.
L-Aspartate 4-semialdehyde => L-2,4-Diaminobutanoate. L-Glutamate + L-Aspartate 4-semialdehyde <=> 2-Oxoglutarate + L-2,4-Diaminobutanoate (R06977, EC 2.6.1.76). Catalysed by diaminobutyrate-2-oxoglutarate transaminase: COO91_07666.
3-Methyl-2-oxobutanoic acid => alpha-Isopropylmalate. alpha-Isopropylmalate + CoA <=> Acetyl-CoA + 3-Methyl-2-oxobutanoic acid + H2O (R01213, EC 2.3.3.13). Catalysed by 2-isopropylmalate synthase: COO91_02258, COO91_04229, COO91_04355.
alpha-Isopropylmalate => (2R,3S)-3-Isopropylmalate. (2R,3S)-3-Isopropylmalate <=> alpha-Isopropylmalate (R10170, EC 4.2.1.33). Catalysed by 3-isopropylmalate/(R)-2-methylmalate dehydratase large subunit: COO91_02954; 3-isopropylmalate/(R)-2-methylmalate dehydratase small subunit: COO91_02953.
(2R,3S)-3-Isopropylmalate => 4-Methyl-2-oxopentanoate. (2R,3S)-3-Isopropylmalate + NAD+ <=> 4-Methyl-2-oxopentanoate + CO2 + NADH + H+ (R10052, EC 1.1.1.85). Catalysed by 3-isopropylmalate dehydrogenase: COO91_04713.
L-Aspartate <=> Oxaloacetate. L-Aspartate + 2-Oxoglutarate <=> Oxaloacetate + L-Glutamate (R00355, EC 2.6.1.1). Catalysed by aspartate aminotransferase: COO91_07007.
L-Aspartate => L-Asparagine. ATP + L-Aspartate + L-Glutamine + H2O <=> AMP + Diphosphate + L-Asparagine + L-Glutamate (R00578, EC 6.3.5.4). Catalysed by asparagine synthase (glutamine-hydrolysing): COO91_08696, COO91_08706.
L-Glutamate => L-Glutamine. ATP + L-Glutamate + Ammonia <=> ADP + Orthophosphate + L-Glutamine (R00253, EC 6.3.1.2). Catalysed by glutamine synthetase: COO91_04046.
L-Threonine <=> Glycine. L-Threonine <=> Glycine + Acetaldehyde (R00751, EC 4.1.2.48). Catalysed by threonine aldolase: COO91_08743.
Glycine <=> L-Serine. 5,10-Methylenetetrahydrofolate + Glycine + H2O <=> Tetrahydrofolate + L-Serine (R00945, EC 2.1.2.1). Catalysed by glycine hydroxymethyltransferase: COO91_02661.
L-Serine => Pyruvate. L-Serine <=> Pyruvate + Ammonia (R00220, EC 4.3.1.19). Catalysed by threonine dehydratase: COO91_02072.
(S)-1-Pyrroline-5-carboxylate => L-Proline. L-Proline + NAD+ <=> (S)-1-Pyrroline-5-carboxylate + NADH + H+ (R01248, EC 1.5.1.2). Catalysed by pyrroline-5-carboxylate reductase: COO91_03216.
O-Phospho-L-serine => L-Cysteine. O-Phospho-L-serine + Hydrogen sulfide <=> L-Cysteine + Orthophosphate (R07274, EC 2.5.1.47). Catalysed by cysteine synthase: COO91_01548, COO91_05134, COO91_05594, COO91_06382.
L-Histidinol => L-Histidine. L-Histidinol + 2 NAD+ + H2O <=> L-Histidine + 2 NADH + 2 H+ (R01158, EC 1.1.1.23). Catalysed by histidinol dehydrogenase: COO91_03989.

The pathway described above: Biosynthesis of amino acids - Nostoc flagelliforme
KEGG pathway nfl01230
Class: Pathway map

This map presents a modular architecture of the biosynthesis pathways of twenty amino acids, which may be viewed as consisting of the core part and its extensions. The core part is the KEGG module for conversion of three-carbon compounds from glyceraldehyde-3P to pyruvate, together with the pathways around serine and glycine. This KEGG module is the most conserved one in the KEGG MODULE database and is found in almost all the completely sequenced genomes. The extensions are the pathways containing the reaction modules RM001, RM033, RM032, and RM002 for biosynthesis of branched-chain amino acids (left) and basic amino acids (bottom), and the pathways for biosynthesis of histidine and aromatic amino acids (top right). It is interesting to note that the so-called essential amino acids that cannot be synthesized in human and other organisms generally appear in these extensions. Furthermore, the bottom extension of basic amino acids appears to be most divergent containing multiple pathways for lysine biosynthesis and multiple gene sets for arginine biosynthesis.

Modules complete in this genome
Lysine biosynthesis, DAP aminotransferase pathway, aspartate => lysine (M00527)
Cysteine biosynthesis, serine => cysteine (M00021)
Tryptophan biosynthesis, chorismate => tryptophan (M00023)
Ornithine biosynthesis, glutamate => ornithine (M00028)
Citrate cycle, first carbon oxidation, oxaloacetate => 2-oxoglutarate (M00010)
Glycolysis, core module involving three-carbon compounds (M00002)
PRPP biosynthesis, ribose-5P => PRPP (M00005)
Pentose phosphate pathway, non-oxidative phase, fructose-6P => ribose-5P (M00007)
Proline biosynthesis, glutamate => proline (M00015)
Threonine biosynthesis, aspartate => homoserine => threonine (M00018)
Leucine biosynthesis, 2-oxoisovalerate => 2-oxoisocaproate (M00432)
Arginine biosynthesis, ornithine => arginine (M00844)
